# Cardiolipin Biosynthesis CL(10:0/13:0/17:0/i-22:0) (SMP0177081, PW178773)

Organism: Homo sapiens
Category: Metabolic

## Description
Cardiolipin (CL) is an important component of the inner mitochondrial membrane where it constitutes about 20% of the total lipid composition. It is essential for the optimal function of numerous enzymes that are involved in mitochondrial energy metabolism (Wikipedia). Cardiolipin biosynthesis occurs mainly in the mitochondria, but there also exists an alternative synthesis route for CDP-diacylglycerol that takes place in the endoplasmic reticulum. This second route may supplement this pathway. All membrane-localized enzymes are coloured dark green in the image. First, dihydroxyacetone phosphate (or glycerone phosphate) from glycolysis is used by the cytosolic enzyme glycerol-3-phosphate dehydrogenase [NAD(+)] to synthesize sn-glycerol 3-phosphate. Second, the mitochondrial outer membrane enzyme glycerol-3-phosphate acyltransferase esterifies an acyl-group to the sn-1 position of sn-glycerol 3-phosphate to form 1-acyl-sn-glycerol 3-phosphate (lysophosphatidic acid or LPA). Third, the enzyme 1-acyl-sn-glycerol-3-phosphate acyltransferase converts LPA into phosphatidic acid (PA or 1,2-diacyl-sn-glycerol 3-phosphate) by esterifying an acyl-group to the sn-2 position of the glycerol backbone. PA is then transferred to the inner mitochondrial membrane to continue cardiolipin synthesis. Fourth, magnesium-dependent phosphatidate cytidylyltransferase catalyzes the conversion of PA into CDP-diacylglycerol. Fifth, CDP-diacylglycerol--glycerol-3-phosphate 3-phosphatidyltransferase synthesizes phosphatidylglycerophosphate (PGP). Sixth, phosphatidylglycerophosphatase and protein-tyrosine phosphatase dephosphorylates PGP to form phosphatidylglycerol (PG). Last, cardiolipin synthase catalyzes the synthesis of cardiolipin by transferring a phosphatidyl group from a second CDP-diacylglycerol to PG. It requires a divalent metal cation cofactor.

## References
PMID 16678169, PMID 21173190, PMID 22409430, PMID 18238778, PMID 24549054, PMID 7772607, PMID 14702039, PMID 17974005